# Pentose phosphate pathway - Microbulbifer sp. CNSA002
KEGG pathway mcns00030
Organism: Microbulbifer sp. CNSA002 (Prokaryotes > Bacteria > other Gammaproteobacteria > Microbulbifer)
Genes are placed on KEGG's reference pathway by orthology. The organism may not use every step.
Only part of this genome's gene assignments is listed here.
Class: Metabolism > Carbohydrate metabolism

The pentose phosphate pathway is a process of glucose turnover that produces NADPH as reducing equivalents and pentoses as essential parts of nucleotides. There are two different phases in the pathway. One is irreversible oxidative phase in which glucose-6P is converted to ribulose-5P by oxidative decarboxylation, and NADPH is generated. The other is reversible non-oxidative phase in which phosphorylated sugars are interconverted to generate xylulose-5P, ribulose-5P, and ribose-5P. Phosphoribosyl pyrophosphate (PRPP) formed from ribose-5P is an activated compound used in the biosynthesis of histidine and purine/pyrimidine nucleotides. This pathway map also shows the Entner-Doudoroff pathway where 6-P-gluconate is dehydrated and then cleaved into pyruvate and glyceraldehyde-3P.

Pentose phosphate pathway (Pentose phosphate cycle) (module M00004, complete in this genome):
Step 1: beta-D-Glucose 6-phosphate => D-Glucono-1,5-lactone 6-phosphate. beta-D-Glucose 6-phosphate + NADP+ <=> D-Glucono-1,5-lactone 6-phosphate + NADPH + H+ (R02736, EC 1.1.1.363, 1.1.1.49). Catalysed by glucose-6-phosphate 1-dehydrogenase: zwf (ACG1BZ_18470). Alternatively: beta-D-Glucose 6-phosphate + NAD+ <=> D-Glucono-1,5-lactone 6-phosphate + NADH + H+ (R10907, EC 1.1.1.363). Catalysed by glucose-6-phosphate 1-dehydrogenase: zwf.
Step 2: D-Glucono-1,5-lactone 6-phosphate => 6-Phospho-D-gluconate. D-Glucono-1,5-lactone 6-phosphate + H2O <=> 6-Phospho-D-gluconate (R02035, EC 3.1.1.31). Catalysed by 6-phosphogluconolactonase: pgl (ACG1BZ_18465).
Step 3: 6-Phospho-D-gluconate => D-Ribulose 5-phosphate. 6-Phospho-D-gluconate + NADP+ <=> D-Ribulose 5-phosphate + CO2 + NADPH + H+ (R01528, EC 1.1.1.44). Catalysed by 6-phosphogluconate dehydrogenase: gndA (ACG1BZ_16130). Alternatively: 6-Phospho-D-gluconate + NAD+ <=> D-Ribulose 5-phosphate + CO2 + NADH + H+ (R10221, EC 1.1.1.343). Catalysed by 6-phosphogluconate dehydrogenase: gndA.
Step 4: D-Ribulose 5-phosphate <=> D-Xylulose 5-phosphate (R01529, EC 5.1.3.1). Catalysed by ribulose-phosphate 3-epimerase: rpe (ACG1BZ_02285).
Step 5: From the product of step 3: D-Ribulose 5-phosphate <=> D-Ribose 5-phosphate. D-Ribose 5-phosphate <=> D-Ribulose 5-phosphate (R01056, EC 5.3.1.6). Catalysed by ribose 5-phosphate isomerase A: rpiA (ACG1BZ_21480).
Step 6: D-Ribose 5-phosphate + D-Xylulose 5-phosphate <=> Sedoheptulose 7-phosphate + D-Glyceraldehyde 3-phosphate. Sedoheptulose 7-phosphate + D-Glyceraldehyde 3-phosphate <=> D-Ribose 5-phosphate + D-Xylulose 5-phosphate (R01641, EC 2.2.1.1). Catalysed by transketolase: tkt (ACG1BZ_22610).
Step 7: Sedoheptulose 7-phosphate + D-Glyceraldehyde 3-phosphate <=> D-Erythrose 4-phosphate + D-Fructose 6-phosphate (R08575, EC 2.2.1.2). Catalysed by transaldolase: tal (ACG1BZ_04075).
Step 8: D-Erythrose 4-phosphate + D-Xylulose 5-phosphate <=> D-Fructose 6-phosphate + D-Glyceraldehyde 3-phosphate. D-Fructose 6-phosphate + D-Glyceraldehyde 3-phosphate <=> D-Erythrose 4-phosphate + D-Xylulose 5-phosphate (R01067, EC 2.2.1.1). Catalysed by transketolase: tkt.
Step 9: D-Fructose 6-phosphate <=> alpha-D-Glucose 6-phosphate. alpha-D-Glucose 6-phosphate <=> D-Fructose 6-phosphate (R13199, EC 5.3.1.9). Catalysed by glucose-6-phosphate isomerase: pgi (ACG1BZ_04420).
Step 10: alpha-D-Glucose 6-phosphate <=> beta-D-Glucose 6-phosphate (R02739, EC 5.3.1.9). Catalysed by glucose-6-phosphate isomerase: pgi.

Entner-Doudoroff pathway, glucose-6P => glyceraldehyde-3P + pyruvate (module M00008, complete in this genome):
Step 1: beta-D-Glucose 6-phosphate => D-Glucono-1,5-lactone 6-phosphate. Reaction R02736 (zwf), as in step 1 of module M00004.
Step 2: D-Glucono-1,5-lactone 6-phosphate => 6-Phospho-D-gluconate. Reaction R02035 (pgl), as in step 2 of module M00004.
Step 3: 6-Phospho-D-gluconate => 2-Dehydro-3-deoxy-6-phospho-D-gluconate. 6-Phospho-D-gluconate <=> 2-Dehydro-3-deoxy-6-phospho-D-gluconate + H2O (R02036, EC 4.2.1.12). Catalysed by phosphogluconate dehydratase: edd (ACG1BZ_18475).
Step 4: 2-Dehydro-3-deoxy-6-phospho-D-gluconate <=> D-Glyceraldehyde 3-phosphate + Pyruvate (R05605, EC 4.1.2.14). Catalysed by 2-dehydro-3-deoxyphosphogluconate aldolase / (4S)-4-hydroxy-2-oxoglutarate aldolase: eda (ACG1BZ_18460).

Formaldehyde assimilation, ribulose monophosphate pathway (module M00345, partly present):
Step 1: D-Ribulose 5-phosphate + Formaldehyde <=> D-arabino-Hex-3-ulose 6-phosphate. Reaction R05338.
Step 2: D-arabino-Hex-3-ulose 6-phosphate <=> D-Fructose 6-phosphate. Reaction R05339.
Step 3: D-Fructose 6-phosphate => D-Fructose 1,6-bisphosphate. ATP + D-Fructose 6-phosphate <=> ADP + D-Fructose 1,6-bisphosphate (R00756, EC 2.7.1.11). Catalysed by ATP-dependent phosphofructokinase / diphosphate-dependent phosphofructokinase: ACG1BZ_18810.
Step 4: D-Fructose 1,6-bisphosphate <=> D-Glyceraldehyde 3-phosphate. D-Fructose 1,6-bisphosphate <=> Glycerone phosphate + D-Glyceraldehyde 3-phosphate (R01068, EC 4.1.2.13). Catalysed by fructose-bisphosphate aldolase, class I: ACG1BZ_17175; fructose-bisphosphate aldolase, class II: fba (ACG1BZ_21765).

Further reactions:
- D-Ribose 5-phosphate <=> 5-Phospho-alpha-D-ribose 1-diphosphate. ATP + D-Ribose 5-phosphate <=> AMP + 5-Phospho-alpha-D-ribose 1-diphosphate (R01049, EC 2.7.6.1). Catalysed by ribose-phosphate pyrophosphokinase: ACG1BZ_00315, ACG1BZ_18330.
- D-Fructose 6-phosphate <=> D-Fructose 1,6-bisphosphate. Diphosphate + D-Fructose 6-phosphate <=> Orthophosphate + D-Fructose 1,6-bisphosphate (R00764, EC 2.7.1.90). Catalysed by ATP-dependent phosphofructokinase / diphosphate-dependent phosphofructokinase: ACG1BZ_18810.
- alpha-D-Glucose 6-phosphate <=> beta-D-Fructose 6-phosphate (R02740, EC 5.3.1.9). Catalysed by glucose-6-phosphate isomerase: pgi.
- D-Glucono-1,5-lactone => D-Gluconic acid. D-Glucono-1,5-lactone + H2O <=> D-Gluconic acid (R01519, EC 3.1.1.17). Catalysed by gluconolactonase: ACG1BZ_09195, ACG1BZ_12545, ACG1BZ_12580.
- alpha-D-Ribose 1-phosphate <=> D-Ribose 5-phosphate (R01057, EC 5.4.2.2). Catalysed by phosphomannomutase / phosphoglucomutase: ACG1BZ_22880.

Modules complete in this genome:
- Pentose phosphate pathway (Pentose phosphate cycle) (M00004)
- PRPP biosynthesis, ribose-5P => PRPP (M00005)
- Pentose phosphate pathway, oxidative phase, glucose-6P => ribulose-5P (M00006)
- Pentose phosphate pathway, non-oxidative phase, fructose-6P => ribose-5P (M00007)
- Entner-Doudoroff pathway, glucose-6P => glyceraldehyde-3P + pyruvate (M00008)
